Transport in Gardnerella vaginalis
Subsystem of 2702.478 (emmamglass/bacterialvaginosis_interactions), a genome-scale metabolic model of Gardnerella vaginalis. It holds 64 reactions.
The model file names no subsystems; reactions are grouped by the subsystem or pathway that their identifiers have in BiGG, VMH, KEGG or MetaCyc, so a group may be only a fragment of its pathway.

1. Co(III) Reductase: S. oneidensis (rxn13679_c)
   methymenaquinol 7 [extracellular] + 2 Co3+ [extracellular] ⇌ methylmenaquinone 7 [cytosol] + 2 H+ [cytosol] + 2 Co2+ [cytosol]

2. Rxnbwi-115367.Ce (rxn05166_c)
   Co2+ [extracellular] + H2O [extracellular] + ATP [cytosol] ⇌ ADP [cytosol] + Phosphate [cytosol] + H+ [cytosol] + Co2+ [cytosol]

3. Sulfite Reductase (methylmenaquinone) (rxn13746_c)
   Sulfite [extracellular] + 3 methymenaquinol 7 [extracellular] ⇌ 3 H2O [cytosol] + H2S [cytosol] + 3 methylmenaquinone 7 [cytosol]

4. Fe (III) Reductase (methylmenaquinone 7: 2H per 2 e-) (rxn13703_c)
   2 fe3 [extracellular] + methymenaquinol 7 [extracellular] ⇌ 2 Fe2+ [cytosol] + 2 H+ [cytosol] + methylmenaquinone 7 [cytosol]

5. Tetrathionate Reductase (rxn13752_c)
   Tetrathionate [extracellular] + methymenaquinol 7 [extracellular] ⇌ 2 H2S2O3 [cytosol] + methylmenaquinone 7 [cytosol]

6. Acyl-[acyl-carrier-protein] transporter, mitochondrial (rxn13157_c)
   hexadecanoyl-acp [extracellular] ⇌ hexadecanoyl-acp [cytosol]

7. Chloride/Proton Antiport (rxn08233_c)
   2 Cl- [extracellular] + H+ [extracellular] ⇌ H+ [cytosol] + 2 Cl- [cytosol]

8. Trans-Rxnavi-26433.Ce.Brachyexp.Cpd-8065_Cpd-8065 (rxn29425_c)
   Verbascose [extracellular] ⇌ Verbascose [cytosol]

9. TRANS-RXN0-479.cp (rxn29219_c)
   Selenite [extracellular] + H2O [extracellular] + ATP [cytosol] ⇌ ADP [cytosol] + Phosphate [cytosol] + H+ [cytosol] + Selenite [cytosol]

10. sulfate transport via sodium symport (rxn12811_c)
   Sulfate [extracellular] + 2 Na+ [extracellular] ⇌ 2 Na+ [cytosol] + Sulfate [cytosol]

11. Dipeptide transport (ala-leu) (rxn30267_c)
   L-ala-L-leu [extracellular] ⇌ L-ala-L-leu [cytosol]

12. calcium (Ca+2) transport via diffusion (extracellular to periplasm) (rxn08186_c)
   Ca2+ [extracellular] ⇌ Ca2+ [cytosol]

13. Dipeptide transport (met-ala) (rxn30281_c)
   L-met-L-ala [extracellular] ⇌ L-met-L-ala [cytosol]

14. - (rxn32282_c)
   Malonyl-CoA [extracellular] ⇌ Malonyl-CoA [cytosol]

15. Quinolinate reversible mitochondrial transport (rxn09716_c)
   Quinolinate [extracellular] ⇌ Quinolinate [cytosol]

16. manganese transport in via permease (no H+) (rxn08947_c)
   Mn2+ [extracellular] ⇌ Mn2+ [cytosol]

17. sulfate transport exchange via proton symport (rxn10604_c)
   H+ [extracellular] + Sulfite [extracellular] ⇌ H+ [cytosol] + Sulfite [cytosol]

18. dAMP transport via diffusion (extracellular to periplasm) (rxn08303_c)
   dAMP [extracellular] ⇌ dAMP [cytosol]

19. fatty acid peroxisomal transport via ABC system (rxn09851_c)
   Tetradecenoyl-CoA [extracellular] + H2O [extracellular] + ATP [cytosol] ⇌ Tetradecenoyl-CoA [cytosol] + ADP [cytosol] + Phosphate [cytosol] + H+ [cytosol]

20. L-Prolinylglycine transport via diffusion (extracellular to periplasm) (rxn09190_c)
   L-Prolinylglycine [extracellular] ⇌ L-Prolinylglycine [cytosol]

21. catechol transport via diffusion (extracellular to periplasm) (rxn12789_c)
   Catechol [extracellular] ⇌ Catechol [cytosol]

22. 5-Methyltetrahydrofolate transport via diffusion (rxn33529_c)
   5-Methyltetrahydrofolate [extracellular] ⇌ 5-Methyltetrahydrofolate [cytosol]

23. TRANS-RXN0-480.cp (rxn29220_c)
   Selenocysteine [extracellular] ⇌ Selenocysteine [cytosol]

24. Mitochondrial thiamine pyrophosphate carrier 1 (rxn13096_c)
   TPP [extracellular] ⇌ TPP [cytosol]

25. all-trans-Octaprenyl diphosphate (rxn09732_c)
   Farnesylfarnesylgeraniol [extracellular] ⇌ Farnesylfarnesylgeraniol [cytosol]

26. Trans-Rxnbwi-115630.Cg.Maizeexp.Udp-N-Acetyl-D-Glucosamine_Udp-N-Acetyl-D-Glucosamine (rxn38782_c)
   UDP-N-acetylglucosamine [extracellular] ⇌ UDP-N-acetylglucosamine [cytosol]

27. magnesium (Mg+2) transport in/out via proton antiport (periplasm) (rxn08921_c)
   2 H+ [extracellular] + Mg [extracellular] ⇌ 2 H+ [cytosol] + Mg [cytosol]

28. Transport of dethiobiotin, mitochondrial (rxn13121_c)
   Dethiobiotin [extracellular] ⇌ Dethiobiotin [cytosol]

29. Trans-Rxnbwi-115486.Ce.Maizeexp.D-Ala-D-Ala_D-Ala-D-Ala (rxn29313_c)
   Ala-Ala [extracellular] ⇌ Ala-Ala [cytosol]

30. Fructoselysine transport via proton symport (periplasm) (rxn08533_c)
   fructoselysine [extracellular] + H+ [extracellular] ⇌ fructoselysine [cytosol] + H+ [cytosol]

31. 3-methyl-2-oxobutanoate transport, diffusion, mitochondrial (rxn09799_c)
   3-Methyl-2-oxobutanoate [extracellular] ⇌ 3-Methyl-2-oxobutanoate [cytosol]

32. Dipeptide transport (ala-his) (rxn30265_c)
   L-ala-L-his [extracellular] ⇌ L-ala-L-his [cytosol]

33. Dicarboxylate/tricarboxylate carrier (oaa:cit) (rxn34518_c)
   Oxaloacetate [extracellular] + Citrate [extracellular] ⇌ Oxaloacetate [cytosol] + Citrate [cytosol]

34. malate/oxaloacetate shuttle (rxn09836_c)
   Oxaloacetate [extracellular] + L-Malate [extracellular] ⇌ Oxaloacetate [cytosol] + L-Malate [cytosol]

35. Acyl-[acyl-carrier-protein] transporter, mitochondrial (rxn13152_c)
   Acetyl-ACP [extracellular] ⇌ Acetyl-ACP [cytosol]

36. Intracellular_FADH2_transport (rxn31570_c)
   FADH2 [extracellular] ⇌ FADH2 [cytosol]

37. glycerophoglycerol transport via diffusion (extracellular to periplasm) (rxn08562_c)
   Glycerophosphoglycerol [extracellular] ⇌ Glycerophosphoglycerol [cytosol]

38. farnesyl diphosphate transport (mitochondrial) (rxn13290_c)
   Farnesyldiphosphate [extracellular] ⇌ Farnesyldiphosphate [cytosol]

39. LalaDgluMdapDala (pentapeptide) transport via diffusion (extracellular to periplasm) (rxn08009_c)
   L-alanine-D-glutamate-meso-2,6-diaminoheptanedioate-D-alanine [extracellular] ⇌ L-alanine-D-glutamate-meso-2,6-diaminoheptanedioate-D-alanine [cytosol]

40. sphinganine 1-phosphate endoplasmic reticular transport (rxn13396_c)
   Sphinganine 1-phosphate [extracellular] ⇌ Sphinganine 1-phosphate [cytosol]

41. 3Mop Reversible Trasport (rxn11317_c)
   3MOP [extracellular] ⇌ 3MOP [cytosol]

42. TRANS-RXN0-478.cp (rxn29218_c)
   Selenate [extracellular] + H2O [extracellular] + ATP [cytosol] ⇌ ADP [cytosol] + Phosphate [cytosol] + H+ [cytosol] + Selenate [cytosol]

43. Dipeptide transport (ala-gln) (rxn30269_c)
   L-ala-L-gln [extracellular] ⇌ L-ala-L-gln [cytosol]

44. fatty acid peroxisomal transport (rxn09842_c)
   tetracosanoate [extracellular] ⇌ tetracosanoate [cytosol]

45. Light_rxn_1 (rxn31584_c)
   2 NADPH [cytosol] + O2 [cytosol] + 14 H+ [cytosol] → 2 H2O [extracellular] + 2 NADP [cytosol] + 12 H+ [extracellular]

46. tryptophan uptake (rxn05222_c)
   L-Tryptophan [extracellular] ⇌ L-Tryptophan [cytosol]

47. Cotransport of L-cysteine and H+ (rxn47074_c)
   2 H+ [extracellular] + 2 L-Cysteine [extracellular] ⇌ 2 H+ [cytosol] + 2 L-Cysteine [cytosol]

48. Trans-Rxnbwi-115637.Ce.Maizeexp.Tyr_Tyr (rxn05301_c), EC 2.A.3.1.-
   L-Tyrosine [extracellular] + H+ [extracellular] ⇌ H+ [cytosol] + L-Tyrosine [cytosol]

49. Cotransport of L-phenylalanine and H+ (rxn40745_c)
   2 L-Phenylalanine [extracellular] + 2 H+ [extracellular] ⇌ 2 L-Phenylalanine [cytosol] + 2 H+ [cytosol]

50. sodium independent glutamine/arginine exchange (rxn27379_c)
   L-Arginine [extracellular] + L-Glutamine [extracellular] ⇌ L-Arginine [cytosol] + L-Glutamine [cytosol]

51. aspartate-glutamate peroxisomal shuttle (rxn09865_c)
   L-Glutamate [extracellular] + L-Aspartate [extracellular] ⇌ L-Glutamate [cytosol] + L-Aspartate [cytosol]

52. - (rxn32502_c)
   L-Glutamate [extracellular] + L-Proline [extracellular] ⇌ L-Glutamate [cytosol] + L-Proline [cytosol]

53. Trans-Rxnbwi-115362.Ce.Maizeexp.Asn_Asn (rxn05220_c)
   L-Asparagine [extracellular] ⇌ L-Asparagine [cytosol]

54. Cotransport of L-serine and H+ (rxn42988_c)
   2 L-Serine [extracellular] + 2 H+ [extracellular] ⇌ 2 L-Serine [cytosol] + 2 H+ [cytosol]

55. Cotransport of L-alanine and H+ (rxn47859_c)
   2 L-Alanine [extracellular] + 2 H+ [extracellular] ⇌ 2 L-Alanine [cytosol] + 2 H+ [cytosol]

56. L-lysine transport via diffusion (extracellular to periplasm) (rxn08856_c)
   L-Lysine [extracellular] ⇌ L-Lysine [cytosol]

57. Cotransport of L-glycine and H+ (rxn42058_c)
   2 Glycine [extracellular] + 2 H+ [extracellular] ⇌ 2 Glycine [cytosol] + 2 H+ [cytosol]

58. Cotransport of L-methionine and H+ (rxn47471_c)
   2 L-Methionine [extracellular] + 2 H+ [extracellular] ⇌ 2 L-Methionine [cytosol] + 2 H+ [cytosol]

59. Nonpolar-Amino-Acid-Transporting Atpase (rxn05179_c), EC 3.6.3.22
   L-Isoleucine [extracellular] + H2O [extracellular] + ATP [cytosol] → ADP [cytosol] + Phosphate [cytosol] + H+ [cytosol] + L-Isoleucine [cytosol]

60. Nonpolar-Amino-Acid-Transporting Atpase (rxn05168_c), EC 3.6.3.22
   L-Valine [extracellular] + H2O [extracellular] + ATP [cytosol] → ADP [cytosol] + Phosphate [cytosol] + H+ [cytosol] + L-Valine [cytosol]

61. D-Glucose Transport Via Pep:Pyr Pts (rxn05226_c)
   D-Glucose [extracellular] + Phosphoenolpyruvate [cytosol] → Pyruvate [cytosol] + D-glucose-6-phosphate [cytosol]

62. Cotransport of L-leucine and H+ (rxn46214_c)
   2 H+ [extracellular] + 2 L-Leucine [extracellular] ⇌ 2 H+ [cytosol] + 2 L-Leucine [cytosol]

63. Cotransport of L-histidine and H+ (rxn44825_c)
   2 H+ [extracellular] + 2 L-Histidine [extracellular] ⇌ 2 H+ [cytosol] + 2 L-Histidine [cytosol]

64. Atp Phosphohydrolase (Polar-Amino-Acid-Importing) (rxn05169_c), EC 3.6.3.21
   L-Threonine [extracellular] + H2O [extracellular] + ATP [cytosol] → ADP [cytosol] + Phosphate [cytosol] + H+ [cytosol] + L-Threonine [cytosol]